AGORA2 Staphylococcus aureus subsp aureus 21202: Alanine and aspartate metabolism
Organism: Staphylococcus aureus subsp aureus 21202
8 reactions and 8 genes.

reaction | equation | compartment | EC | gene rule | PMID
L-alanine dehydrogenase | L-alanine + H2O + NAD+ => H+ + NADH + Ammonium + Pyruvate | cytosol | 1.4.1.1 | 904732.3.27.peg or 904732.3.2272.peg | -
Alanine Racemase | L-alanine <=> D-alanine | cytosol | 5.1.1.1 | 904732.3.1631.peg | -
D-alanine--D-alanine ligase (EC 6.3.2.4) | 2 D-alanine + ATP => ADP + D-Alanyl-D-alanine + H+ + phosphate | cytosol | 6.3.2.4 | - | -
Argininosuccinate Lyase | N(omega)-(L-Arginino)succinate <=> L-arginine + Fumarate | cytosol | 4.3.2.1 | 904732.3.2467_26.peg or 904732.3.739_25.peg | -
Argininosuccinate Synthase | L-aspartate + ATP + L-citrulline => AMP + N(omega)-(L-Arginino)succinate + H+ + Diphosphate | cytosol | 6.3.4.5 | 904732.3.2468_23.peg | -
Asparagine Synthase (Glutamine-Hydrolysing) | L-aspartate + ATP + L-glutamine + H2O => AMP + L-asparagine + L-glutamate + H+ + Diphosphate | cytosol | 6.3.5.4 | - | -
L-Asparagine Amidohydrolase / Cyanoamino Acid Metabolism / Nitrogen Metabolism Ec:3.5.1.1 Ec:3.5.1.38 | L-asparagine + H2O => L-aspartate + Ammonium | cytosol | 3.5.1.38 | 904732.3.2347_15.peg | -
Aspartate Transaminase | 2-Oxoglutarate + L-aspartate <=> L-glutamate + Oxaloacetate | cytosol | 2.6.1.1 | 904732.3.768.peg | -

Genes: 904732.3.27.peg, 904732.3.2272.peg, 904732.3.1631.peg, 904732.3.2467_26.peg, 904732.3.739_25.peg, 904732.3.2468_23.peg, 904732.3.768.peg, 904732.3.2347_15.peg